superpathway of branched chain amino acid biosynthesis in Prevotella sp. P5-50
Subsystem of 2024217.0 (lanl/friendlyNets), a genome-scale metabolic model of Prevotella sp. P5-50. It holds 3 reactions.
The model file names no subsystems; reactions are grouped by the subsystem or pathway that their identifiers have in BiGG, VMH, KEGG or MetaCyc, so a group may be only a fragment of its pathway.

1. rxn45899_c0
   L-Threonine => 2-Aminobut-2-enoate + H2O  (cytosol)

2. rxn47659_c0
   2-Aminobut-2-enoate => 2-iminiobutanoate  (cytosol)

3. rxn43798_c0, EC 3.5.99.10
   H2O + 2-iminiobutanoate => NH3 + 2-Oxobutyrate  (cytosol)